AGORA2 Escherichia coli 2872000: Zeatin biosynthesis
Organism: Escherichia coli 2872000
3 reactions and 3 genes.

- ATP + Dimethylallyl diphosphate + proton ⇌ Isopentenyladenosine-5-triphosphate + Diphosphate in the cytosol. 2-Isopentenyl-diphosphate:ATP delta2-isopentenyltransferase, encoded by EC2872000_RS18915 or WP_000764731.1.
- O-Acetyl-L-serine + trans-Zeatin ⇌ Acetate + proton + Lupinate in the cytosol. O-Acetyl-L-serine acetate-lyase (adding N6-substituted adenine), encoded by WP_001457809.1.
- ADP + Dimethylallyl diphosphate + proton ⇌ Isopnetenyladenosine-5-diphosphate + Diphosphate in the cytosol. 2-Isopentenyl-diphosphate:ADP delta2-isopentenyltransferase, encoded by EC2872000_RS18915 or WP_000764731.1.

Genes: EC2872000_RS18915, WP_000764731.1, WP_001457809.1